One subsystem of Model Exported from COBRA Toolbox (hongzhonglu/yeast_GEM_multi_omics_analysis), a genome-scale metabolic model of Saccharomyces cerevisiae S288C: 3 reactions.

1. L-arabinitol:NAD+ 4-oxidoreductase (L-xylulose-forming)
   L-arabinitol + NAD => H+ + NADH + L-xylulose  (cytoplasm)

2. Xylitol:NADP+ 4-oxidoreductase (L-xylulose-forming)
   H+ + NADPH + L-xylulose <=> NADP(+) + xylitol  (cytoplasm)

3. D-arabinitol:NAT 4-oxidoreductase
   NAD + D-arabinitol => D-xylulose + H+ + NADH  (cytoplasm)

Subsystem: Pentose and glucuronate interconversions